Selenocompound metabolism in Clostridium kluyveri (strain NBRC 12016)
Subsystem of Path2Models BMID000000141050, a genome-scale metabolic model of Clostridium kluyveri (strain NBRC 12016). It holds 10 reactions and 13 genes.
The model assigns no subsystems; reactions are grouped by the KEGG pathway of their KEGG reaction, so a group may be only a fragment of its pathway. Arrows are two-way because the pipeline did not curate directions.

- 2 H(+) + 3 H2O + 3 NADP(+) + hydrogen selenide ⇌ 5 H(+) + selenous acid + 3 NADPH in the intracellular. Hydrogen selenide:NADP+ oxidoreductase (EC 1.8.1.2, 1.8.1.9), encoded by CKR_0262.
- H(+) + selenous acid + 4 glutathione ⇌ glutathione disulfide(2-) + 3 H2O + selenodiglutathione(2-) in the intracellular. R09367, no gene assigned.
- H(+) + L-alanine zwitterion + an oxidized electron acceptor + hydrogen selenide ⇌ AH2 + L-selenocysteine zwitterion in the intracellular. L-selenocysteine selenide-lyase (L-alanine-forming) (EC 4.4.1.16), encoded by CKR_0747.
- 2 H(+) + selenic acid + ATP ⇌ 2 H(+) + diphosphate(3-) + adenosine 5'-phosphoselenate in the intracellular. ATP:selenate adenylyltransferase (EC 2.7.7.4), encoded by CKR_1667 or CKR_1668 or MetaCyc_GJNQ_1713_MONOMER.
- diphosphate(3-) + AMP + Sem-tRNA(Met) ⇌ L-selenomethionine + ATP + tRNA(Met) in the intracellular. Selenomethionine:tRNAMet ligase (AMP-forming) (EC 6.1.1.10), encoded by CKR_3329.
- NH4(+) + 2-oxobutanoate + methylselenol ⇌ L-selenomethionine + H2O in the intracellular. Selenomethionine methanethiol-lyase (deaminating) (EC 4.4.1.1, 4.4.1.11), encoded by CKR_1517.
- 5 H(+) + L-selenomethionine + tetrahydropteroyltri-L-glutamate(4-) ⇌ 5 H(+) + selenohomocysteine + 5-methyltetrahydropteroyltri-L-glutamate(4-) in the intracellular. 5-methyltetrahydropteroyltri-L-glutamate:L-selenohomocysteine Se-methyltransferase (EC 2.1.1.13, 2.1.1.14), encoded by CKR_0880 or CKR_1636 or CKR_1920 or MetaCyc_GJNQ_1681_MONOMER.
- 2 H(+) + NH4(+) + pyruvate + selenohomocysteine ⇌ 2 H(+) + L-selenocystathionine + H2O in the intracellular. Selenocystathionine L-homocysteine-lyase (deaminating) (EC 4.4.1.8), encoded by CKR_0906 or CKR_0934.
- H2O + Se-methyl-L-selenocysteine zwitterion ⇌ NH4(+) + pyruvate + methylselenol in the intracellular. Se-methyl-L-selenocysteine methaneselenol-lyase (deaminating; pyruvate-forming) (EC 4.4.1.16), encoded by CKR_0747.
- 2 H2O + 2 NADP(+) + methylselenol ⇌ 2 H(+) + Methylselenic acid + 2 NADPH in the intracellular. methaneselenol:NADP+ oxidoreductase (EC 1.8.1.9), encoded by CKR_0262.